One subsystem of GCF_964240515.1 (pascalaldo/bigg_models_data), a genome-scale metabolic model of an organism or community that the file does not name: 6 reactions and 12 genes.
The model file names no subsystems; reactions are grouped by the subsystem or pathway that their identifiers have in BiGG, VMH, KEGG or MetaCyc, so a group may be only a fragment of its pathway.

reaction | equation | compartment | EC | gene rule | PMID
UDP N acetylglucosamine diphosphorylase | N-Acetyl-D-glucosamine 1-phosphate + H+ + UTP <=> Diphosphate + UDP-N-acetyl-D-galactosamine | cytosol | 2.7.7.23 | CLOINNGCF_964240515_13750 | -
Glutamine synthetase | ATP + L-Glutamate + Ammonium => ADP + L-Glutamine + H+ + Phosphate | cytosol | 6.3.1.2 | CLOINNGCF_964240515_00300 or CLOINNGCF_964240515_01260 | -
Glutaminase | L-Glutamine + H2O => L-Glutamate + Ammonium | cytosol | 1.4.1.13, 1.4.7.1, 3.5.1.2, 3.5.1.38, 4.3.3.6, 6.3.4.2, 6.3.5.2, 6.3.5.4, 6.3.5.5 | CLOINNGCF_964240515_00485 or CLOINNGCF_964240515_18090 | -
Glutamate dehydrogenase (NADP) | L-Glutamate + H2O + Nicotinamide adenine dinucleotide phosphate <=> 2-Oxoglutarate + H+ + Nicotinamide adenine dinucleotide phosphate - reduced + Ammonium | cytosol | 1.4.1.13, 1.4.1.3, 1.4.1.4 | CLOINNGCF_964240515_01240 or CLOINNGCF_964240515_16120 | -
Glutamate synthase  NADH2 | 2-Oxoglutarate + L-Glutamine + H+ + Nicotinamide adenine dinucleotide - reduced => 2 L-Glutamate + Nicotinamide adenine dinucleotide | cytosol | 1.4.1.14 | CLOINNGCF_964240515_00485 or (CLOINNGCF_964240515_01060 and CLOINNGCF_964240515_01245 and CLOINNGCF_964240515_01250 and CLOINNGCF_964240515_01255) | -
Glutamate synthase (NADPH) | 2-Oxoglutarate + L-Glutamine + H+ + Nicotinamide adenine dinucleotide phosphate - reduced => 2 L-Glutamate + Nicotinamide adenine dinucleotide phosphate | cytosol | 1.4.1.13 | CLOINNGCF_964240515_00485 or CLOINNGCF_964240515_01250 or (CLOINNGCF_964240515_01250 and CLOINNGCF_964240515_11035) | -

Subsystem: Glutamate metabolism